Path2Models BMID000000142384: Aflatoxin biosynthesis
Organism: Eubacterium rectale DSM 17629
1 reaction and 1 gene.
The model assigns no subsystems; reactions are grouped by the KEGG pathway of their KEGG reaction, so a group may be only a fragment of its pathway. Arrows are two-way because the pipeline did not curate directions.

reaction | equation | compartment | EC | gene rule | PMID
MNXR358_i: Acetyl-CoA:carbon-dioxide ligase (ADP-forming) | H(+) + malonyl-CoA(5-) + ADP + phosphate <=> acetyl-CoA(4-) + ATP + bicarbonate | intracellular | 6.4.1.2 | EUR_06180 | -